One subsystem of 1155096.3 (emmamglass/PATHGENN), a genome-scale metabolic model of Borrelia crocidurae str. Achema: 4 reactions and 2 genes.
The model file names no subsystems; reactions are grouped by the subsystem or pathway that their identifiers have in BiGG, VMH, KEGG or MetaCyc, so a group may be only a fragment of its pathway.
Gene identifiers with a prefix, such as bcw:Q7M_779, appear to be sequence matches in KEGG and can belong to other species.

- Pyridoxal + ATP <=> Pyridoxal phosphate + ADP + H+ in the cytosol. Rxnbwi-11.D (EC 2.7.1.35), encoded by bcw:Q7M_779.
- Pyridoxol + ATP <=> Pyridoxine phosphate + ADP + H+ in the cytosol. 2.7.1.35 (Plastidal) (EC 2.7.1.-), encoded by bcw:Q7M_779.
- PM + ATP <=> Pyridoxamine phosphate + ADP + H+ in the cytosol. 2.7.1.35 (Plastidal), encoded by bcw:Q7M_779.
- 3-Amino-2-oxopropyl phosphate + 1-deoxy-D-xylulose5-phosphate => 2 H2O + Phosphate + H+ + Pyridoxine phosphate in the cytosol. pyridoxine 5'-phosphate synthase (EC 2.6.99.2), encoded by dsf:UWK_02766.

Genes: bcw:Q7M_779, dsf:UWK_02766

Subsystem: Vitamin B6 metabolism